One subsystem of AGORA2 Myroides odoratimimus CCUG 10230, a genome-scale metabolic model of Myroides odoratimimus CCUG 10230, version 2.01: 4 reactions and 4 genes.
Reactions are grouped by the subsystem they have in other AGORA2 strains.

1. Diphosphomevalonate Decarboxylase, Cytosol
   (R)-5-Diphosphomevalonate + ATP -> ADP + CO2 + Isopentenyl diphosphate + phosphate  (cytoplasm)
   Genes: HMPREF9712_RS02585

2. Isopentenyl-Diphosphate D-Isomerase, EC 5.3.3.2
   Isopentenyl diphosphate <-> Dimethylallyl diphosphate  (cytoplasm)
   Genes: HMPREF9712_RS16610

3. Hydroxymethylglutaryl CoA synthase, EC 2.3.3.10
   CoA + H+ + Hydroxymethylglutaryl-CoA <-> Acetoacetyl-CoA + Acetyl-CoA + H2O  (cytoplasm)
   Genes: HMPREF9712_RS07400

4. Mevalonate Kinase (ATP) Cytosol
   ATP + (R)-mevalonate -> (R)-5-phosphonatomevalonate(3-) + ADP + H+  (cytoplasm)
   Genes: HMPREF9712_RS02610

Subsystem: Squalene and cholesterol synthesis